Glycerophospholipid metabolism in an organism or community that the file does not name
Subsystem of iCHO2441 (HamedRst/GEM-engine), a genome-scale metabolic model of an organism or community that the file does not name. It holds 48 reactions and 94 genes.
The model file names no subsystems; reactions are grouped by the subsystem or pathway that their identifiers have in BiGG, VMH, KEGG or MetaCyc, so a group may be only a fragment of its pathway.

1. Acetylcholinesterase (ACHEe), EC 3.1.1.7, 3.1.1.8
   H2O + acetylcholine -> H+ + acetate + Choline  (extracellular space)
   Genes: 100770679

2. alkyl glycerol phosphate reductase (AGLPR)
   H+ + NADPH(-4) + 1-alkyldihydroxyacetone phosphate -> NADP(-3) + O-alkylglycerone phosphate(2-)  (cytosol)

3. alkyl glycerol phosphate acyltransferase (AGLPT)
   H+ + O-alkylglycerone phosphate(2-) + R total 2 position -> H2O + 1-alkyl 2-acylglycerol 3-phosphate  (cytosol)
   Genes: 100758206

4. alkyl glycerol phosphate hydrolase (AGLPH)
   H2O + 1-alkyl 2-acylglycerol 3-phosphate -> phosphate + 1-alkyl 2-acylglycerol  (cytosol)

5. alkyl acylglycerol phosphocholine transferase (AGLPC)
   CDPcholine + 1-alkyl 2-acylglycerol -> H2O + H+ + CMP + 1-alkyl 2-acylglycerol 3-phosphocholine  (cytosol)
   Genes: 100773070

6. phospholipase A2 (PLA2)
   H2O + 1-alkyl 2-acylglycerol 3-phosphocholine -> H+ + R total 2 position + 1-alkyl 2-lysoglycerol 3-phosphocholine  (cytosol)
   Genes: 100750927 or 100754559 or 103158591 or 100770894 or 100770605 or 100751421 or 100763234 or 100768312 or 100771756

7. alkyl glycerol phosphocholine acetyl transferase (PAFS)
   Acetyl-CoA + 1-alkyl 2-lysoglycerol 3-phosphocholine -> CoA + 1-alkyl 2-acteylglycerol 3-phosphocholine  (cytosol)
   Genes: 100768815 or 100772716 or 103161085 or 100768200 or 100770825 or 100751009

8. Platelet-activating factor acetylhydrolase (PAFH)
   H2O + 1-alkyl 2-acteylglycerol 3-phosphocholine -> H+ + acetate + 1-alkyl 2-lysoglycerol 3-phosphocholine  (cytosol)
   Genes: 100770286 or (100774126 and 100756174) or 100764774 or 100774126 or 100756174

9. alkyl acylglycerol phosphoethanolamine transferase (AGLPET)
   H+ + 1-alkyl 2-acylglycerol + CDP-ethanolamine <-> H2O + CMP + 1-alkyl 2-acylglycerol 3-phosphoethanolamine  (cytosol)
   Genes: 100773070

10. alkyl acyl glycerophosphoethanolamine desaturase (AGLPED)
   O2 + H+ + NADPH(-4) + 1-alkyl 2-acylglycerol 3-phosphoethanolamine -> 2 H2O + NADP(-3) + 1-alkenyl 2-acylglycerol 3-phosphoethanolamine plasmalogen  (cytosol)

11. alkylglycerone phosphate synthase (AGPSx)
   acyl-dihydroxyacetone phosphate + hydroxy alkyl chain -> H+ + 1-alkyldihydroxyacetone phosphate + Rtotal c  (peroxisome)
   Genes: 100756809

12. Choline O-acetyltransferase (CHATn), EC 2.3.1.6
   Acetyl-CoA + Choline <-> acetylcholine + CoA  (nucleus)
   Genes: 100756785

13. Diacylglycerol phosphate kinase (cho) (DAGK_cho)
   ATP(4-) + diglyceride -> H+ + ADP(3-) + phosphatidate(2-)  (cytosol)
   Genes: 100770430 and 100771387 and 100757224 and 100769284 and 100769779 and 100753343 and 100765113 and 100771821 and 100751991 and 100755575

14. phosphatidate cytidylyltransferase (CDS)
   H+ + phosphatidate(2-) + CTP -> Diphosphate(3-) + CDP-diacylglycerol(2-)  (cytosol)
   Genes: 100761973

15. phosphatidylinositol synthase (Homo sapiens) (CDIPTr)
   myo-inositol + CDP-diacylglycerol(2-) <-> H+ + CMP + 1-phosphatidyl-1D-myo-inositol(1-)  (cytosol)
   Genes: 100750801

16. phosphatidylinositol 4-kinase (PIK4)
   ATP(4-) + 1-phosphatidyl-1D-myo-inositol(1-) -> H+ + ADP(3-) + 1-phosphatidyl-1D-myo-inositol 4-phosphate(3-)  (cytosol)
   Genes: 100756055 or 100770133 or 100766663

17. phosphatidylinositol 4-phosphate 5-kinase (PI4P5K)
   ATP(4-) + 1-phosphatidyl-1D-myo-inositol 4-phosphate(3-) -> H+ + ADP(3-) + phosphatidylinositol 4,5-bisphosphate  (cytosol)
   Genes: 100750926 or 100753298 or 100772168

18. cardiolipin synthase (cho) (CLS_cho), EC 2.7.8.41
   CDP-diacylglycerol(2-) + phosphatidylglycerol(1-) <-> H+ + CMP + cardiolipin  (cytosol)
   Genes: 103159960

19. phosphatidyl-CMP: glycerophosphate phosphatidyltransferase (PGPPT)
   CDP-diacylglycerol(2-) + Glycerol 3-phosphate -> H+ + CMP + phosphatidyl glycerol phosphate  (cytosol)
   Genes: 100689449

20. Phosphatidylglycerol phosphate phosphatase (cho) (PGPP_cho)
   H2O + phosphatidyl glycerol phosphate -> phosphate + phosphatidylglycerol(1-)  (cytosol)
   Genes: 100763640

21. Diacylglycerol phosphate kinase (cho) (DAGKn_cho)
   ATP(4-) + diglyceride -> H+ + ADP(3-) + phosphatidate(2-)  (nucleus)
   Genes: 100770430 and 100771387 and 100757224 and 100769284 and 100769779 and 100753343 and 100765113 and 100771821 and 100751991 and 100755575

22. ethanolamine-phosphate cytidylyltransferase (EPCTX), EC 2.7.7.14
   H+ + CTP + (2-Aminoethyl)phosphonate -> Diphosphate(3-) + CMP-2-aminoethylphosphonate  (cytosol)
   Genes: 100756894

23. glycerol kinase (GLYKm), EC 2.7.1.30
   ATP(4-) + Glycerol -> H+ + ADP(3-) + Glycerol 3-phosphate  (mitochondrion)
   Genes: 100764600 or 100770084

24. Platelet-activating factor acetylhydrolase (PAFHe)
   H2O + 1-alkyl 2-acteylglycerol 3-phosphocholine -> H+ + acetate + 1-alkyl 2-lysoglycerol 3-phosphocholine  (extracellular space)
   Genes: 100769497

25. choline phosphatase (PCHOLPg_cho)
   H2O + Phosphatidylcholine -> H+ + Choline + phosphatidate(2-)  (Golgi apparatus)
   Genes: 100689404

26. phosphatidylethanolamine N-methyltransferase (PETOHMr_cho)
   3 S-Adenosyl-L-methionine + phosphatidylethanolamine -> 3 S-Adenosyl-L-homocysteine + 3 H+ + Phosphatidylcholine  (endoplasmic reticulum)
   Genes: 100767954

27. choline phosphatase (PCHOLPr_cho)
   H2O + Phosphatidylcholine -> H+ + Choline + phosphatidate(2-)  (endoplasmic reticulum)
   Genes: 100689404 or 100752582 or 100763114 or 100770231

28. phospholipase A2 (PLA2_2e)
   H2O + Phosphatidylcholine -> H+ + lysophosphatidylcholine + R total 2 position  (extracellular space)
   Genes: 100754426 or 100761323 or 100764593 or 100767324 or 100755005 or 100754712 or 100754136 or 100765755 or 100756208 or 100753835 or 100761489 or 100761810 or 100756754 or 100758369 or 100752205 or 100761051 or 100763432 or 100765177 or 100766341 or 100766632

29. Phosphatidylserine decarboxylase (PSDm_cho)
   H+ + phosphatidylserine -> CO2 + phosphatidylethanolamine  (mitochondrion)
   Genes: 100689093

30. phosphatidylethanolamine N-methyltransferase (PETOHMm_cho)
   3 S-Adenosyl-L-methionine + phosphatidylethanolamine -> 3 H+ + 3 S-Adenosyl-L-homocysteine + Phosphatidylcholine  (mitochondrion)
   Genes: 100767954

31. choline phosphatase (PCHOLPm_cho)
   H2O + Phosphatidylcholine -> H+ + phosphatidate(2-) + Choline  (mitochondrion)
   Genes: 100689404

32. phosphatidate cytidylyltransferase (CDSm)
   H+ + phosphatidate(2-) + CTP -> Diphosphate(3-) + CDP-diacylglycerol(2-)  (mitochondrion)
   Genes: 100761349

33. choline phosphotransferase (CEPTC)
   CDPcholine + diglyceride -> H+ + CMP + Phosphatidylcholine  (cytosol)
   Genes: 100773070 or 100750762

34. choline phosphatase (PCHOLP_cho)
   H2O + Phosphatidylcholine -> H+ + phosphatidate(2-) + Choline  (cytosol)
   Genes: 100689404 or 100752582

35. Choline O-acetyltransferase (CHAT), EC 2.3.1.6
   Acetyl-CoA + Choline <-> CoA + acetylcholine  (cytosol)
   Genes: 100756785

36. Choline kinase (CHOLK), EC 2.7.1.32
   ATP(4-) + Choline -> H+ + ADP(3-) + choline phosphate(1-)  (cytosol)
   Genes: 100770695 and (100755018 or 100767436)

37. choline phosphate phosphatase (CHLP), EC 3.1.3.75
   H2O + choline phosphate(1-) -> phosphate + Choline  (cytosol)
   Genes: 100760987

38. Phosphatidylserine synthase cho (PSSA1_cho), EC 2.7.8
   L-serine + Phosphatidylcholine <-> Choline + phosphatidylserine  (cytosol)
   Genes: 100762075

39. Phosphatidylserine synthase cho (PSSA2_cho)
   L-serine + phosphatidylethanolamine <-> ethanolamin + phosphatidylserine  (cytosol)
   Genes: 100763873 or 100689448

40. Ethanolamine kinase (ETHAK), EC 2.7.1.82
   ATP(4-) + ethanolamin -> H+ + ADP(3-) + O-phosphonatoethanaminium(1-)  (cytosol)
   Genes: 100766811 or 100765795 or (100770695 and (100755018 or 100767436))

41. ethanolamine phosphate phosphatase (ETHP), EC 3.1.3.75
   H2O + O-phosphonatoethanaminium(1-) -> phosphate + ethanolamin  (cytosol)
   Genes: 100760987

42. phosphoethanolamine cytidyltransferase (PETHCT), EC 2.7.7.14
   H+ + CTP + O-phosphonatoethanaminium(1-) -> Diphosphate(3-) + CDP-ethanolamine  (cytosol)
   Genes: 100756894

43. ethanolamine phosphotransferase (CEPTE), EC 2.7.8.1
   CDP-ethanolamine + diglyceride -> H+ + CMP + phosphatidylethanolamine  (cytosol)
   Genes: 100773070 or 100759003

44. choline phosphate cytididyltransferase (CHLPCTD), EC 2.7.7.15
   H+ + CTP + choline phosphate(1-) -> Diphosphate(3-) + CDPcholine  (cytosol)
   Genes: 100689303 or 100770553

45. phospholipase A2 (PLA2_2)
   H2O + Phosphatidylcholine -> H+ + R total 2 position + lysophosphatidylcholine  (cytosol)
   Genes: 100750927 or 100754559 or 103158591 or 100770894 or 100770605 or 100751421 or 100763234 or 100768312

46. lysophospholipase (LPASE)
   H2O + lysophosphatidylcholine -> H+ + Rtotal c + sn-Glycero-3-phosphocholine  (cytosol)
   Genes: 100750927 or 100755288 or 100759021

47. Glycerophosphodiester phosphodiesterase (Glycerophosphocholine) (GPDDA1), EC 3.1.4.2, 3.1.4.46
   H2O + sn-Glycero-3-phosphocholine -> H+ + Choline + Glycerol 3-phosphate  (cytosol)
   Genes: 100772527

48. glycerol-3-phosphate dehydrogenase (NAD) (G3PD1), EC 1.1.1.8, 1.1.1.94
   NAD(1-) + Glycerol 3-phosphate <-> H+ + NADH(2-) + Dihydroxyacetone phosphate  (cytosol)
   Genes: 100772179 or 100773663

Genes: 100770679, 100773070, 100758206, 100756809, 100750801, 100761973, 100761349, 100750762, 100759003, 100756785, 100760987, 100689303, 100770553, 100770695, 100755018, 100767436, 103159960, 100770430, 100771387, 100757224, 100769284, 100769779, 100753343, 100765113, 100771821, 100751991, 100755575, 100756894, 100766811, 100765795, 100772179, 100773663, 100764600, 100770084, 100772527, 100750927, 100755288, 100759021, 100770286, 100774126, 100756174, 100764774, 100769497, 100768815, 100772716, 103161085, 100768200, 100770825, 100751009, 100689404, 100752582, 100763114, 100770231, 100767954, 100763640, 100689449, 100750926, 100753298, 100772168, 100756055, 100770133, 100766663, 100754559, 103158591, 100770894, 100770605, 100751421, 100763234, 100768312, 100771756, 100754426, 100761323, 100764593, 100767324, 100755005, 100754712, 100754136, 100765755, 100756208, 100753835, 100761489, 100761810, 100756754, 100758369, 100752205, 100761051, 100763432, 100765177, 100766341, 100766632, 100689093, 100762075, 100763873, 100689448